4359 (SBRG/Pseudomonas_putida_GEMs): Aromatic Compounds Degradation, Nicotinic acid pathway
Organism: an organism or community that the file does not name
6 reactions and 7 genes.
The model file names no subsystems; reactions are grouped by the subsystem or pathway that their identifiers have in BiGG, VMH, KEGG or MetaCyc, so a group may be only a fragment of its pathway.

1. Nicotinic acid 6 Hydroxylase
   Nicotinate + 0.5 O2 => 6-Hydroxynicotinate  (cytosol)
   Genes: PP_3947 and PP_3948

2. 6 hydroxynicotinic acid monooxygenase, EC 1.14.13.114
   6-Hydroxynicotinate + 2 H+ + NADH + O2 => CO2 + 2,5-Dihydroxypyridine + H2O + NAD+  (cytosol)
   Genes: PP_3944

3. 2 5 dihydroxypyridine dioxygenase, EC 1.13.11.9
   2,5-Dihydroxypyridine + O2 => H+ + N-Formyl maleamic acid  (cytosol)
   Genes: nicX

4. N Formyl maleate deformylase, EC 3.5.1.106
   H2O + N-Formyl maleamic acid => Formate + H+ + Maleamate  (cytosol)
   Genes: PP_3943

5. Pyrazinamidase, EC 3.5.1.107
   H2O + Maleamate => Maleate + Ammonium  (cytosol)
   Genes: PP_3941

6. Maleate cis trans isomerase, EC 5.2.1.1
   Maleate <=> Fumarate  (cytosol)
   Genes: nicE